Organism: Escherichia coli K-12 MG1655
Source: ECMDB

## Proteins
1-acyl-sn-glycerol-3-phosphate acyltransferase (plsC, b3018, P26647); Acyl carrier protein (acpP, b1094, P0A6A8); Glycerol-3-phosphate acyltransferase (plsB, b4041, P0A7A7); Glycerol-3-phosphate dehydrogenase [NAD(P)+] (gpsA, b3608, P0A6S7); Phosphatidate cytidylyltransferase (cdsA, b0175, P0ABG1)

## Metabolites
CDP-DG(15:0/18:0); Coenzyme A; Cytidine triphosphate; DG(15:0/18:0/0:0); DG(19:1(9Z)/18:1(9Z)/0:0); Dihydroxyacetone phosphate; Glycerol 3-phosphate; Hydrogen ion; LPA(18:1(9Z)/0:0); NADP; NADPH; Octadecenoyl-CoA (N-C18:1CoA); Pyrophosphate; Stearoyl-CoA

## Reactions of these enzymes among the pathway's metabolites
1. Dihydroxyacetone phosphate + Hydrogen Ion + NADPH => NADP + Glycerol 3-phosphate; enzyme: Glycerol-3-phosphate dehydrogenase [NAD(P)+] (gpsA)
2. DG(15:0/18:0/0:0) + Hydrogen Ion + Cytidine triphosphate => CDP-DG(15:0/18:0) + Pyrophosphate; enzyme: Phosphatidate cytidylyltransferase (cdsA)

Pathway: phospholipid biosynthesis CDP-DG(15:0/18:0) (PW001811)